Path2Models BMID000000141177: Pyruvate metabolism
Organism: Buchnera aphidicola subsp. Baizongia pistaciae (strain Bp)
14 reactions and 17 genes.
The model assigns no subsystems; reactions are grouped by the KEGG pathway of their KEGG reaction, so a group may be only a fragment of its pathway. Arrows are two-way because the pipeline did not curate directions.

1. acetyl-CoA:phosphate acetyltransferase (MNXR4502_i), EC 2.3.1.8
   CoA + acetyl phosphate(2-) <-> acetyl-CoA(4-) + phosphate  (intracellular)
   Genes: bbp165 or MetaCyc_BU176_MONOMER

2. acetyl-CoA:enzyme N6-(dihydrolipoyl)lysine S-acetyltransferase (MNXR15075_i), EC 2.3.1.12
   dihydrolipoylprotein + acetyl-CoA(4-) <-> CoA + [Dihydrolipoyllysine-residue acetyltransferase] S-acetyldihydrolipoyllysine  (intracellular)
   Genes: bbp190 or bbp189 or bbp191

3. R03270 (MNXR59470_i), EC 1.2.4.1
   H(+) + [Dihydrolipoyllysine-residue acetyltransferase] S-acetyldihydrolipoyllysine + Thiamine diphosphate <-> 2-Hydroxyethyl-ThPP + Enzyme N6-(lipoyl)lysine  (intracellular)
   Genes: bbp189 or bbp190 or bbp191

4. pyruvate:thiamin diphosphate acetaldehydetransferase (decarboxylating) (MNXR59103_i), EC 1.2.4.1, 2.2.1.6, 4.1.1.1
   H(+) + H(+) + pyruvate + Thiamine diphosphate <-> CO(2) + 2-Hydroxyethyl-ThPP  (intracellular)
   Genes: bbp189 or bbp207 or bbp208 or bbp190 or bbp191

5. pyruvate:ferredoxin 2-oxidoreductase (CoA-acetylating) (MNXR56605_i), EC 1.2.7.-, 1.2.7.1
   H(+) + CO(2) + reduced ferredoxin + acetyl-CoA(4-) <-> CoA + oxidized ferredoxin + pyruvate  (intracellular)
   Genes: bbp189 or bbp190 or bbp191

6. ATP:pyruvate 2-O-phosphotransferase (MNXR4545_i), EC 2.7.1.40
   pyruvate + ATP <-> H(+) + ADP + phosphoenolpyruvate  (intracellular)
   Genes: bbp297 or MetaCyc_BU319_MONOMER

7. NTP:pyruvate O2-phosphotransferase (MNXR15015_i), EC 2.7.1.40
   pyruvate + ribonucleoside triphosphate <-> ribonucleoside diphosphate + phosphoenolpyruvate  (intracellular)
   Genes: bbp297

8. ATP:pyruvate,water phosphotransferase (MNXR4414_i), EC 2.7.9.2
   H2O + pyruvate + ATP <-> 2 H(+) + AMP + phosphoenolpyruvate + phosphate  (intracellular)
   Genes: bbp297

9. Acetyl-CoA:formate C-acetyltransferase (MNXR4175_i), EC 1.97.1.4, 2.3.1.54
   CoA + pyruvate <-> acetyl-CoA(4-) + formate  (intracellular)
   Genes: bbp189 or bbp190 or bbp191

10. acetyl-CoA:3-methyl-2-oxobutanoate C-acetyltransferase (thioester-hydrolysing, carboxymethyl-forming) (MNXR3135_i), EC 2.3.3.13, 4.1.3.12
   H2O + acetyl-CoA(4-) + 3-methyl-2-oxobutanoate <-> H(+) + CoA + (2S)-2-isopropylmalate(2-)  (intracellular)
   Genes: bbp493 or MetaCyc_BUPL04_MONOMER

11. enzyme N6-(dihydrolipoyl)lysine:NAD+ oxidoreductase (MNXR60456_i), EC 1.8.1.4
   H(+) + NADH(2-) + Enzyme N6-(lipoyl)lysine <-> dihydrolipoylprotein + NAD(+)  (intracellular)
   Genes: bbp191 or bbp280 or bbp281 or bbp189 or bbp190

12. ATP:acetate phosphotransferase (MNXR390_i), EC 2.7.2.1, 2.7.2.15
   acetyl phosphate(2-) + ADP <-> acetate + ATP  (intracellular)
   Genes: bbp164 or MetaCyc_BU175_MONOMER

13. diphosphate:acetate phosphotransferase (MNXR8294_i), EC 2.7.2.12
   acetyl phosphate(2-) + phosphate <-> diphosphate(3-) + acetate  (intracellular)
   Genes: bbp164

14. (R)-S-Lactoylglutathione hydrolase (MNXR2772_i), EC 3.1.2.6
   H(+) + (R)-lactate + glutathione <-> (R)-S-lactoylglutathionate(1-) + H2O  (intracellular)
   Genes: bbp228 or MetaCyc_BU246_MONOMER